A KEGG organism pathway
Organism: Meiothermus ruber DSM 1279 (Prokaryotes > Bacteria > Deinococcota > Meiothermus)
Genes are placed on KEGG's reference pathway by orthology. The organism may not use every step.

## Reaction sequence 1
(1) Sulfate => Adenylyl sulfate. ATP + Sulfate <=> Diphosphate + Adenylyl sulfate (R00529, EC 2.7.7.4). Catalysed by sulfate adenylyltransferase: Mrub_0856.
(2) Adenylyl sulfate => 3'-Phosphoadenylyl sulfate. ATP + Adenylyl sulfate <=> ADP + 3'-Phosphoadenylyl sulfate (R00509, EC 2.7.1.25). Catalysed by adenylylsulfate kinase: Mrub_0858.
(3) 3'-Phosphoadenylyl sulfate => Sulfite. Thioredoxin + 3'-Phosphoadenylyl sulfate <=> Thioredoxin disulfide + Sulfite + Adenosine 3',5'-bisphosphate (R02021, EC 1.8.4.8). Catalysed by phosphoadenosine phosphosulfate reductase: Mrub_0857.
(4) Sulfite => Hydrogen sulfide. Hydrogen sulfide + 6 Oxidized ferredoxin + 3 H2O <=> Sulfite + 6 Reduced ferredoxin + 6 H+ (R00859, EC 1.8.7.1). Catalysed by sulfite reductase (ferredoxin): Mrub_0852.

## Further reactions
* Thiosulfate => Sulfate. Thiosulfate + 5 H2O + 8 Ferricytochrome c <=> 2 Sulfate + 8 Ferrocytochrome c + 10 H+ (R10151). Catalysed by L-cysteine S-thiosulfotransferase: Mrub_2859, Mrub_2863; L-cysteine S-thiosulfotransferase: Mrub_2860, Mrub_2862; S-sulfosulfanyl-L-cysteine sulfohydrolase: Mrub_2861; sulfane dehydrogenase subunit SoxC: Mrub_2867; sulfur-oxidizing protein SoxY: Mrub_2857; sulfur-oxidizing protein SoxZ: Mrub_2858; S-disulfanyl-L-cysteine oxidoreductase SoxD: Mrub_2868.
* Hydrogen sulfide => L-Cysteine. O-Acetyl-L-serine + Hydrogen sulfide <=> L-Cysteine + Acetate (R00897, EC 2.5.1.47). Catalysed by cysteine synthase: Mrub_1655.

## Other genes on the map
* Mrub_0699: TQO small subunit DoxD [K16937; EC 1.8.5.2]

This pathway is Sulfur cycle - Meiothermus ruber DSM 1279.
KEGG pathway mrb01320
Class: Pathway map

Sulfur is one of the six most common chemical elements CHNOPS that constitute living organisms. This map shows a biogeochemical cycle of sulfur compounds and how different microorganisms are responsible for chemical transformations under different environments including atmospheric, hydrospheric and lithospheric environments. Details of chemical reactions and responsible enzymes are shown in map00920 for Sulfur metabolism. Here chemical transformations are represented by KEGG modules, including sulfur reduction from elemental sulfur to hydrogen sulfide by sulfur-reducing bacteria and archaea, sulfide oxidation from hydrogen sulfide to elemental sulfur by sulfur-oxidizing phototrophs, sulfur oxidataion from thiosulfate to sulfate by sulfur-oxidizing chemotrophs, dissimilatory sulfate reduction by sulfate-reducing bacteria and archaea, and assimilatory sulfate reduction by both prokaryotes and eukaryotes excluding animals.

## Modules complete in this genome
* Cysteine biosynthesis, serine => cysteine (M00021)
* Assimilatory sulfate reduction, sulfate => H2S (M00176)
* Sulfur oxidation, SOX system, thiosulfate => sulfate (M00595)
